Reactions with no subsystem in an organism or community that the file does not name (part 21 of 113)
Subsystem of modelKMX_galactosidase (edkerk/pcSecYeastSpecies), a genome-scale metabolic model of an organism or community that the file does not name. It holds 17129 reactions and 738 genes.

- KLMA_20048_misf -> KLMA_20048_misf_G1 in the endoplasmic reticulum. KLMA_20048_ERAD2B, no gene assigned.
- KLMA_20048_misf_G1 -> KLMA_20048_misf_G2 in the endoplasmic reticulum. KLMA_20048_ER no real function3, no gene assigned.
- KLMA_20048_misf_G2 -> KLMA_20048_misf_G3 in the endoplasmic reticulum. KLMA_20048_ER no real function4, no gene assigned.
- KLMA_20048_misf_G3 -> KLMA_20048_misf_G4 in the endoplasmic reticulum. KLMA 20048 GPImisfoldII, no gene assigned.
- KLMA_20048_misf_G4 -> KLMA_20048_misf_G5 in the endoplasmic reticulum. KLMA_20048_Survaliancecplx formation of misfoled protein_Yos9p_Hrd3p_Hrd1p_Usa1p_Der1p, no gene assigned.
- KLMA 20048 misf G6 -> KLMA 20048 misfolding in the cytoplasm. KLMA 20048 ERAD sec Dsk2p Rad23p Uba1p complex, no gene assigned.
- KLMA 20048 misfolding -> KLMA 20048 subunit in the cytoplasm. KLMA_20048_degradation_misfolding_c, no gene assigned.
- 975 ATP + 975 H2O + KLMA 20048 subunit -> 975 H+ + 975 ADP + 975 phosphate + 38 L-glycine + 58 L-serine + 61 L-glutamate + 34 L-glutamine + 54 L-aspartate + 31 L-alanine + 50 L-asparagine + 25 L-arginine + 29 L-threonine + 5 L-cysteine + 15 L-tryptophan + 15 L-methionine + 74 L-leucine + 43 L-valine + 44 L-isoleucine + 52 L-lysine + 31 L-proline + 20 L-histidine + 41 L-phenylalanine + 31 L-tyrosine in the cytoplasm. r_KLMA_20048_subunit_degradation, no gene assigned.
- KLMA_20048_misf -> KLMA_20048_misf2 in the endoplasmic reticulum. KLMA_20048_cycle_accumulation, no gene assigned.
- KLMA_20048[Golgi] -> KLMA 20048 mature[Golgi] in the Golgi. KLMA_20048 Mature, no gene assigned.
- KLMA 20057 peptide -> KLMA 20057 folding in the peroxisome. KLMA_20057 folding into p, no gene assigned.
- KLMA 20057 folding -> KLMA 20057 misfolding in the peroxisome. KLMA_20057 Misfolding, no gene assigned.
- KLMA 20057 misfolding -> KLMA 20057 subunit in the peroxisome. KLMA_20057 Misfolding, no gene assigned.
- KLMA 20062 peptide -> KLMA 20062 folding in the mitochondrion. KLMA_20062 folding into m, no gene assigned.
- KLMA 20062 folding -> KLMA 20062 misfolding in the mitochondrion. KLMA_20062 Misfolding, no gene assigned.
- KLMA 20062 misfolding -> KLMA 20062 subunit in the mitochondrion. KLMA_20062 Misfolding, no gene assigned.
- KLMA_20085_GPI_G6_M9_misf -> KLMA_20085_GPI_G6_M9_misf_G1 in the endoplasmic reticulum. KLMA 20085 GPI G6 M9 ERAD2B, no gene assigned.
- KLMA_20085_GPI_G6_M9_misf_G4 -> KLMA_20085_GPI_G6_M9_misf_G5 in the endoplasmic reticulum. KLMA_20085_GPI_G6_M9_Survaliancecplx formation of misfoled protein_Yos9p_Hrd3p_Hrd1p_Usa1p_Der1p, no gene assigned.
- KLMA 20085 misfolding -> KLMA 20085 subunit in the cytoplasm. KLMA_20085_degradation_misfolding_c, no gene assigned.
- 247 ATP + 247 H2O + KLMA 20085 subunit -> 247 H+ + 247 ADP + 247 phosphate + 21 L-glycine + 15 L-serine + 6 L-glutamate + 3 L-aspartate + 18 L-alanine + 6 L-asparagine + 2 L-arginine + 13 L-threonine + 3 L-cysteine + 3 L-tryptophan + 5 L-methionine + 20 L-leucine + 22 L-valine + 24 L-isoleucine + 9 L-lysine + 3 L-proline + L-histidine + 11 L-phenylalanine + 6 L-tyrosine in the cytoplasm. r_KLMA_20085_subunit_degradation, no gene assigned.
- KLMA_20085_GPI_G6_M9_misf -> KLMA_20085_GPI_G6_M9_misf2 in the endoplasmic reticulum. KLMA 20085 GPI G6 M9 cycle accumulation, no gene assigned.
- GDP-alpha-D-mannose[Golgi] + KLMA 20085 GPI G6 M8[Golgi] -> GDP[Golgi] + KLMA 20085 GPI G6 M8 GNG G1[Golgi] in the Golgi. KLMA 20085 GPI G6 M8 GLNG Golgi N linked glycosylation I sec Och1p complex, no gene assigned.
- GDP-alpha-D-mannose[Golgi] + KLMA 20085 GPI G6 M8 GNG G1[Golgi] -> GDP[Golgi] + KLMA 20085 GPI G6 M8 GNG G2[Golgi] in the Golgi. KLMA 20085 GPI G6 M8 GLNG Golgi N linked glycosylation II sec MPOLI complex, no gene assigned.
- 7.8 GDP-alpha-D-mannose[Golgi] + KLMA 20085 GPI G6 M8 GNG G2[Golgi] -> 7.8 GDP[Golgi] + KLMA 20085 GPI G6 M8 GNG G3[Golgi] in the Golgi. KLMA 20085 GPI G6 M8 GLNG Golgi N linked glycosylation III sec MPoLII complex, no gene assigned.
- GDP-alpha-D-mannose[Golgi] + KLMA 20085 GPI G6 M8 GNG G3[Golgi] -> GDP[Golgi] + KLMA 20085 GPI G6 M8 GNG G4[Golgi] in the Golgi. KLMA 20085 GPI G6 M8 GLNG Golgi N linked glycosylation II sec Mnn1p Mnn2p Mnn5p complex, no gene assigned.
- KLMA 20085 GPI G6 M8 GNG G4[Golgi] -> KLMA 20085 GPI G6 M8 GNG G4 mature[Golgi] in the Golgi. KLMA_20085_GPI_G6_M8_GNG_G4 Mature, no gene assigned.
- KLMA_20093_misf -> KLMA_20093_misf_G1 in the endoplasmic reticulum. KLMA_20093_ERAD2B, no gene assigned.
- KLMA_20093_misf_G1 -> KLMA_20093_misf_G2 in the endoplasmic reticulum. KLMA_20093_ER no real function3, no gene assigned.
- KLMA_20093_misf_G2 -> KLMA_20093_misf_G3 in the endoplasmic reticulum. KLMA_20093_ER no real function4, no gene assigned.
- KLMA_20093_misf_G3 -> KLMA_20093_misf_G4 in the endoplasmic reticulum. KLMA 20093 GPImisfoldII, no gene assigned.
- KLMA_20093_misf_G4 -> KLMA_20093_misf_G5 in the endoplasmic reticulum. KLMA_20093_Survaliancecplx formation of misfoled protein_Yos9p_Hrd3p_Hrd1p_Usa1p_Der1p, no gene assigned.
- KLMA 20093 misf G6 -> KLMA 20093 misfolding in the cytoplasm. KLMA 20093 ERAD sec Dsk2p Rad23p Uba1p complex, no gene assigned.
- KLMA 20093 misfolding -> KLMA 20093 subunit in the cytoplasm. KLMA_20093_degradation_misfolding_c, no gene assigned.
- 302 ATP + 302 H2O + KLMA 20093 subunit -> 302 H+ + 302 ADP + 302 phosphate + 13 L-glycine + 17 L-serine + 17 L-glutamate + 4 L-glutamine + 21 L-aspartate + 16 L-alanine + 10 L-asparagine + 11 L-arginine + 18 L-threonine + 3 L-cysteine + 2 L-tryptophan + 5 L-methionine + 22 L-leucine + 12 L-valine + 17 L-isoleucine + 18 L-lysine + 10 L-proline + 5 L-histidine + 8 L-phenylalanine + 5 L-tyrosine in the cytoplasm. r_KLMA_20093_subunit_degradation, no gene assigned.
- KLMA_20093_misf -> KLMA_20093_misf2 in the endoplasmic reticulum. KLMA_20093_cycle_accumulation, no gene assigned.
- KLMA_20093[Golgi] -> KLMA 20093 mature[Golgi] in the Golgi. KLMA_20093 Mature, no gene assigned.
- KLMA_20099_misf -> KLMA_20099_misf_G1 in the endoplasmic reticulum. KLMA_20099_ERAD2B, no gene assigned.
- KLMA_20099_misf_G1 -> KLMA_20099_misf_G2 in the endoplasmic reticulum. KLMA_20099_ER no real function3, no gene assigned.
- KLMA_20099_misf_G2 -> KLMA_20099_misf_G3 in the endoplasmic reticulum. KLMA_20099_ER no real function4, no gene assigned.
- KLMA_20099_misf_G3 -> KLMA_20099_misf_G4 in the endoplasmic reticulum. KLMA 20099 GPImisfoldII, no gene assigned.
- KLMA_20099_misf_G4 -> KLMA_20099_misf_G5 in the endoplasmic reticulum. KLMA_20099_Survaliancecplx formation of misfoled protein_Yos9p_Hrd3p_Hrd1p_Usa1p_Der1p, no gene assigned.
- KLMA 20099 misf G6 -> KLMA 20099 misfolding in the cytoplasm. KLMA 20099 ERAD sec Dsk2p Rad23p Uba1p complex, no gene assigned.
- KLMA 20099 misfolding -> KLMA 20099 subunit in the cytoplasm. KLMA_20099_degradation_misfolding_c, no gene assigned.
- 360 ATP + 360 H2O + KLMA 20099 subunit -> 360 H+ + 360 ADP + 360 phosphate + 29 L-glycine + 14 L-serine + 11 L-glutamate + 12 L-glutamine + 8 L-aspartate + 22 L-alanine + 10 L-asparagine + 4 L-arginine + 25 L-threonine + 2 L-cysteine + 5 L-tryptophan + 7 L-methionine + 30 L-leucine + 18 L-valine + 18 L-isoleucine + 13 L-lysine + 12 L-proline + 4 L-histidine + 23 L-phenylalanine + 11 L-tyrosine in the cytoplasm. r_KLMA_20099_subunit_degradation, no gene assigned.
- KLMA_20099_misf -> KLMA_20099_misf2 in the endoplasmic reticulum. KLMA_20099_cycle_accumulation, no gene assigned.
- KLMA_20099[Golgi] -> KLMA 20099 mature[Golgi] in the Golgi. KLMA_20099 Mature, no gene assigned.
- KLMA 20105 peptide -> KLMA 20105 folding in the mitochondrion. KLMA_20105 folding into m, no gene assigned.
- KLMA 20105 folding -> KLMA 20105 misfolding in the mitochondrion. KLMA_20105 Misfolding, no gene assigned.
- KLMA 20105 misfolding -> KLMA 20105 subunit in the mitochondrion. KLMA_20105 Misfolding, no gene assigned.
- KLMA_20114_OG_M1_M9_misf -> KLMA_20114_OG_M1_M9_misf_G1 in the endoplasmic reticulum. KLMA 20114 OG M1 M9 ERAD2B, no gene assigned.
- KLMA_20114_OG_M1_M9_misf_G3 -> KLMA_20114_OG_M1_M9_misf_G4 in the endoplasmic reticulum. KLMA 20114 OG M1 M9 GPImisfoldII, no gene assigned.
- KLMA_20114_OG_M1_M9_misf_G4 -> KLMA_20114_OG_M1_M9_misf_G5 in the endoplasmic reticulum. KLMA 20114 OG M1 M9 sec Cue1p Ubc6p Ubc7p Hrd1p Hrd3p Der1p complex, no gene assigned.
- KLMA_20114_OG_M1_M9_misf_G4 -> KLMA_20114_OG_M1_M9_misf_G5 in the endoplasmic reticulum. KLMA 20114 OG M1 M9 ERADM2 sec Cue1p Ubc6p Ubc7p Doa10p complex, no gene assigned.
- KLMA 20114 misfolding -> KLMA 20114 subunit in the cytoplasm. KLMA_20114_degradation_misfolding_c, no gene assigned.
- 569 ATP + 569 H2O + KLMA 20114 subunit -> 569 H+ + 569 ADP + 569 phosphate + 19 L-glycine + 40 L-serine + 28 L-glutamate + 14 L-glutamine + 23 L-aspartate + 28 L-alanine + 21 L-asparagine + 11 L-arginine + 30 L-threonine + L-cysteine + 5 L-tryptophan + 8 L-methionine + 41 L-leucine + 32 L-valine + 30 L-isoleucine + 27 L-lysine + 22 L-proline + 13 L-histidine + 23 L-phenylalanine + 23 L-tyrosine in the cytoplasm. r_KLMA_20114_subunit_degradation, no gene assigned.
- KLMA_20114_OG_M1_M9_misf -> KLMA_20114_OG_M1_M9_misf2 in the endoplasmic reticulum. KLMA 20114 OG M1 M9 cycle accumulation, no gene assigned.
- GDP-alpha-D-mannose[Golgi] + KLMA 20114 OG M1 M8[Golgi] -> GDP[Golgi] + KLMA 20114 OG M1 M8 GNG G1[Golgi] in the Golgi. KLMA 20114 OG M1 M8 GLNG Golgi N linked glycosylation I sec Och1p complex, no gene assigned.
- GDP-alpha-D-mannose[Golgi] + KLMA 20114 OG M1 M8 GNG G1[Golgi] -> GDP[Golgi] + KLMA 20114 OG M1 M8 GNG G2[Golgi] in the Golgi. KLMA 20114 OG M1 M8 GLNG Golgi N linked glycosylation II sec MPOLI complex, no gene assigned.
- 7.8 GDP-alpha-D-mannose[Golgi] + KLMA 20114 OG M1 M8 GNG G2[Golgi] -> 7.8 GDP[Golgi] + KLMA 20114 OG M1 M8 GNG G3[Golgi] in the Golgi. KLMA 20114 OG M1 M8 GLNG Golgi N linked glycosylation III sec MPoLII complex, no gene assigned.
- GDP-alpha-D-mannose[Golgi] + KLMA 20114 OG M1 M8 GNG G3[Golgi] -> GDP[Golgi] + KLMA 20114 OG M1 M8 GNG G4[Golgi] in the Golgi. KLMA 20114 OG M1 M8 GLNG Golgi N linked glycosylation II sec Mnn1p Mnn2p Mnn5p complex, no gene assigned.
- 6 GDP-alpha-D-mannose[Golgi] + KLMA 20114 OG M1 M8 GNG G4[Golgi] -> 6 GDP[Golgi] + KLMA 20114 OG M1 M8 GNG G4 GOG G1[Golgi] in the Golgi. KLMA 20114 OG M1 M8 GNG G4 GLOG Golgi O linked manosylation I sec Kre2p ktr1p ktr3p complex, no gene assigned.
- 4 GDP-alpha-D-mannose[Golgi] + KLMA 20114 OG M1 M8 GNG G4 GOG G1[Golgi] -> 4 GDP[Golgi] + KLMA 20114 OG M1 M8 GNG G4 GOG G2[Golgi] in the Golgi. KLMA 20114 OG M1 M8 GNG G4 GLOG Golgi O linked manosylation II sec Mnn1p complex, no gene assigned.
- KLMA 20114 OG M1 M8 GNG G4 GOG G2[Golgi] -> KLMA 20114 OG M1 M8 GNG G4 GOG G2 mature[Golgi] in the Golgi. KLMA_20114_OG_M1_M8_GNG_G4_GOG_G2 Mature, no gene assigned.
- KLMA_20129_misf -> KLMA_20129_misf_G1 in the endoplasmic reticulum. KLMA_20129_ERAD2B, no gene assigned.
- KLMA_20129_misf_G1 -> KLMA_20129_misf_G2 in the endoplasmic reticulum. KLMA_20129_ER no real function3, no gene assigned.
- KLMA_20129_misf_G2 -> KLMA_20129_misf_G3 in the endoplasmic reticulum. KLMA_20129_ER no real function4, no gene assigned.
- KLMA_20129_misf_G3 -> KLMA_20129_misf_G4 in the endoplasmic reticulum. KLMA 20129 GPImisfoldII, no gene assigned.
- KLMA_20129_misf_G4 -> KLMA_20129_misf_G5 in the endoplasmic reticulum. KLMA_20129_Survaliancecplx formation of misfoled protein_Yos9p_Hrd3p_Hrd1p_Usa1p_Der1p, no gene assigned.
- KLMA 20129 misf G6 -> KLMA 20129 misfolding in the cytoplasm. KLMA 20129 ERAD sec Dsk2p Rad23p Uba1p complex, no gene assigned.
- KLMA 20129 misfolding -> KLMA 20129 subunit in the cytoplasm. KLMA_20129_degradation_misfolding_c, no gene assigned.
- 377 ATP + 377 H2O + KLMA 20129 subunit -> 377 H+ + 377 ADP + 377 phosphate + 30 L-glycine + 27 L-serine + 14 L-glutamate + 8 L-glutamine + 19 L-aspartate + 17 L-alanine + 15 L-asparagine + 5 L-arginine + 12 L-threonine + 3 L-tryptophan + 10 L-methionine + 29 L-leucine + 25 L-valine + 19 L-isoleucine + 17 L-lysine + 10 L-proline + 4 L-histidine + 17 L-phenylalanine + 10 L-tyrosine in the cytoplasm. r_KLMA_20129_subunit_degradation, no gene assigned.
- KLMA_20129_misf -> KLMA_20129_misf2 in the endoplasmic reticulum. KLMA_20129_cycle_accumulation, no gene assigned.
- KLMA_20129[Golgi] -> KLMA 20129 mature[Golgi] in the Golgi. KLMA_20129 Mature, no gene assigned.
- KLMA_20151_M9_misf -> KLMA_20151_M9_misf_G1 in the endoplasmic reticulum. KLMA 20151 M9 ERAD2B, no gene assigned.
- KLMA_20151_M9_misf_G3 -> KLMA_20151_M9_misf_G4 in the endoplasmic reticulum. KLMA 20151 M9 GPImisfoldII, no gene assigned.
- KLMA_20151_M9_misf_G4 -> KLMA_20151_M9_misf_G5 in the endoplasmic reticulum. KLMA_20151_M9_Survaliancecplx formation of misfoled protein_Yos9p_Hrd3p_Hrd1p_Usa1p_Der1p, no gene assigned.
- KLMA 20151 misfolding -> KLMA 20151 subunit in the cytoplasm. KLMA_20151_degradation_misfolding_c, no gene assigned.
- 707 ATP + 707 H2O + KLMA 20151 subunit -> 707 H+ + 707 ADP + 707 phosphate + 44 L-glycine + 54 L-serine + 16 L-glutamate + 18 L-glutamine + 16 L-aspartate + 32 L-alanine + 18 L-asparagine + 17 L-arginine + 44 L-threonine + 9 L-cysteine + 10 L-tryptophan + 14 L-methionine + 71 L-leucine + 32 L-valine + 45 L-isoleucine + 19 L-lysine + 16 L-proline + 14 L-histidine + 35 L-phenylalanine + 21 L-tyrosine in the cytoplasm. r_KLMA_20151_subunit_degradation, no gene assigned.
- KLMA_20151_M9_misf -> KLMA_20151_M9_misf2 in the endoplasmic reticulum. KLMA 20151 M9 cycle accumulation, no gene assigned.
- 3 GDP-alpha-D-mannose[Golgi] + KLMA 20151 M8[Golgi] -> 3 GDP[Golgi] + KLMA 20151 M8 GNG G1[Golgi] in the Golgi. KLMA 20151 M8 GLNG Golgi N linked glycosylation I sec Och1p complex, no gene assigned.
- 3 GDP-alpha-D-mannose[Golgi] + KLMA 20151 M8 GNG G1[Golgi] -> 3 GDP[Golgi] + KLMA 20151 M8 GNG G2[Golgi] in the Golgi. KLMA 20151 M8 GLNG Golgi N linked glycosylation II sec MPOLI complex, no gene assigned.
- 23.4 GDP-alpha-D-mannose[Golgi] + KLMA 20151 M8 GNG G2[Golgi] -> 23.4 GDP[Golgi] + KLMA 20151 M8 GNG G3[Golgi] in the Golgi. KLMA 20151 M8 GLNG Golgi N linked glycosylation III sec MPoLII complex, no gene assigned.
- 3 GDP-alpha-D-mannose[Golgi] + KLMA 20151 M8 GNG G3[Golgi] -> 3 GDP[Golgi] + KLMA 20151 M8 GNG G4[Golgi] in the Golgi. KLMA 20151 M8 GLNG Golgi N linked glycosylation II sec Mnn1p Mnn2p Mnn5p complex, no gene assigned.
- KLMA 20151 M8 GNG G4[Golgi] -> KLMA 20151 M8 GNG G4 mature[Golgi] in the Golgi. KLMA_20151_M8_GNG_G4 Mature, no gene assigned.
- KLMA 20158 peptide -> KLMA 20158 folding in the mitochondrion. KLMA_20158 folding into m, no gene assigned.
- KLMA 20158 folding -> KLMA 20158 misfolding in the mitochondrion. KLMA_20158 Misfolding, no gene assigned.
- KLMA 20158 misfolding -> KLMA 20158 subunit in the mitochondrion. KLMA_20158 Misfolding, no gene assigned.
- KLMA 20172 peptide -> KLMA 20172 folding in the mitochondrion. KLMA_20172 folding into m, no gene assigned.
- KLMA 20172 folding -> KLMA 20172 misfolding in the mitochondrion. KLMA_20172 Misfolding, no gene assigned.
- KLMA 20172 misfolding -> KLMA 20172 subunit in the mitochondrion. KLMA_20172 Misfolding, no gene assigned.
- KLMA_20193_misf -> KLMA_20193_misf_G1 in the endoplasmic reticulum. KLMA_20193_ERAD2B, no gene assigned.
- KLMA_20193_misf_G1 -> KLMA_20193_misf_G2 in the endoplasmic reticulum. KLMA_20193_ER no real function3, no gene assigned.
- KLMA_20193_misf_G2 -> KLMA_20193_misf_G3 in the endoplasmic reticulum. KLMA_20193_ER no real function4, no gene assigned.
- KLMA_20193_misf_G3 -> KLMA_20193_misf_G4 in the endoplasmic reticulum. KLMA 20193 GPImisfoldII, no gene assigned.
- KLMA_20193_misf_G4 -> KLMA_20193_misf_G5 in the endoplasmic reticulum. KLMA_20193_Survaliancecplx formation of misfoled protein_Yos9p_Hrd3p_Hrd1p_Usa1p_Der1p, no gene assigned.
- KLMA 20193 misf G6 -> KLMA 20193 misfolding in the cytoplasm. KLMA 20193 ERAD sec Dsk2p Rad23p Uba1p complex, no gene assigned.
- KLMA 20193 misfolding -> KLMA 20193 subunit in the cytoplasm. KLMA_20193_degradation_misfolding_c, no gene assigned.
- 1097 ATP + 1097 H2O + KLMA 20193 subunit -> 1097 H+ + 1097 ADP + 1097 phosphate + 42 L-glycine + 74 L-serine + 37 L-glutamate + 32 L-glutamine + 49 L-aspartate + 40 L-alanine + 49 L-asparagine + 53 L-arginine + 39 L-threonine + 7 L-cysteine + 10 L-tryptophan + 20 L-methionine + 95 L-leucine + 45 L-valine + 72 L-isoleucine + 55 L-lysine + 26 L-proline + 19 L-histidine + 45 L-phenylalanine + 36 L-tyrosine in the cytoplasm. r_KLMA_20193_subunit_degradation, no gene assigned.
- KLMA_20193_misf -> KLMA_20193_misf2 in the endoplasmic reticulum. KLMA_20193_cycle_accumulation, no gene assigned.
- KLMA_20193[Golgi] -> KLMA 20193 mature[Golgi] in the Golgi. KLMA_20193 Mature, no gene assigned.
- KLMA_20202_misf -> KLMA_20202_misf_G1 in the endoplasmic reticulum. KLMA_20202_ERAD2B, no gene assigned.
- KLMA_20202_misf_G1 -> KLMA_20202_misf_G2 in the endoplasmic reticulum. KLMA_20202_ER no real function3, no gene assigned.
- KLMA_20202_misf_G2 -> KLMA_20202_misf_G3 in the endoplasmic reticulum. KLMA_20202_ER no real function4, no gene assigned.
- KLMA_20202_misf_G3 -> KLMA_20202_misf_G4 in the endoplasmic reticulum. KLMA 20202 GPImisfoldII, no gene assigned.
- KLMA_20202_misf_G4 -> KLMA_20202_misf_G5 in the endoplasmic reticulum. KLMA_20202_Survaliancecplx formation of misfoled protein_Yos9p_Hrd3p_Hrd1p_Usa1p_Der1p, no gene assigned.
- KLMA 20202 misf G6 -> KLMA 20202 misfolding in the cytoplasm. KLMA 20202 ERAD sec Dsk2p Rad23p Uba1p complex, no gene assigned.
- KLMA 20202 misfolding -> KLMA 20202 subunit in the cytoplasm. KLMA_20202_degradation_misfolding_c, no gene assigned.
- 644 ATP + 644 H2O + KLMA 20202 subunit -> 644 H+ + 644 ADP + 644 phosphate + 41 L-glycine + 40 L-serine + 37 L-glutamate + 21 L-glutamine + 20 L-aspartate + 29 L-alanine + 27 L-asparagine + 19 L-arginine + 33 L-threonine + 4 L-cysteine + 9 L-tryptophan + 12 L-methionine + 44 L-leucine + 37 L-valine + 29 L-isoleucine + 34 L-lysine + 13 L-proline + 11 L-histidine + 22 L-phenylalanine + 15 L-tyrosine in the cytoplasm. r_KLMA_20202_subunit_degradation, no gene assigned.
- KLMA_20202_misf -> KLMA_20202_misf2 in the endoplasmic reticulum. KLMA_20202_cycle_accumulation, no gene assigned.
- KLMA_20202[Golgi] -> KLMA 20202 mature[Golgi] in the Golgi. KLMA_20202 Mature, no gene assigned.
- KLMA_20208_misf -> KLMA_20208_misf_G1 in the endoplasmic reticulum. KLMA_20208_ERAD2B, no gene assigned.
- KLMA_20208_misf_G1 -> KLMA_20208_misf_G2 in the endoplasmic reticulum. KLMA_20208_ER no real function3, no gene assigned.
- KLMA_20208_misf_G2 -> KLMA_20208_misf_G3 in the endoplasmic reticulum. KLMA_20208_ER no real function4, no gene assigned.
- KLMA_20208_misf_G3 -> KLMA_20208_misf_G4 in the endoplasmic reticulum. KLMA 20208 GPImisfoldII, no gene assigned.
- KLMA_20208_misf_G4 -> KLMA_20208_misf_G5 in the endoplasmic reticulum. KLMA 20208 sec Cue1p Ubc6p Ubc7p Hrd1p Hrd3p Der1p complex, no gene assigned.
- KLMA_20208_misf_G4 -> KLMA_20208_misf_G5 in the endoplasmic reticulum. KLMA_20208_ERADM2_sec_Cue1p_Ubc6p_Ubc7p_Doa10p_complex, no gene assigned.
- KLMA 20208 misf G6 -> KLMA 20208 misfolding in the cytoplasm. KLMA 20208 ERAD sec Dsk2p Rad23p Uba1p complex, no gene assigned.
- KLMA 20208 misfolding -> KLMA 20208 subunit in the cytoplasm. KLMA_20208_degradation_misfolding_c, no gene assigned.
- 546 ATP + 546 H2O + KLMA 20208 subunit -> 546 H+ + 546 ADP + 546 phosphate + 33 L-glycine + 25 L-serine + 21 L-glutamate + 11 L-glutamine + 19 L-aspartate + 25 L-alanine + 18 L-asparagine + 20 L-arginine + 25 L-threonine + 7 L-cysteine + 10 L-tryptophan + 8 L-methionine + 30 L-leucine + 30 L-valine + 31 L-isoleucine + 29 L-lysine + 23 L-proline + 7 L-histidine + 25 L-phenylalanine + 24 L-tyrosine in the cytoplasm. r_KLMA_20208_subunit_degradation, no gene assigned.
- KLMA_20208_misf -> KLMA_20208_misf2 in the endoplasmic reticulum. KLMA_20208_cycle_accumulation, no gene assigned.
- KLMA_20208[Golgi] -> KLMA 20208 mature[Golgi] in the Golgi. KLMA_20208 Mature, no gene assigned.
- KLMA_20221_M9_misf -> KLMA_20221_M9_misf_G1 in the endoplasmic reticulum. KLMA 20221 M9 ERAD2B, no gene assigned.
- KLMA_20221_M9_misf_G3 -> KLMA_20221_M9_misf_G4 in the endoplasmic reticulum. KLMA 20221 M9 GPImisfoldII, no gene assigned.
- KLMA_20221_M9_misf_G4 -> KLMA_20221_M9_misf_G5 in the endoplasmic reticulum. KLMA_20221_M9_Survaliancecplx formation of misfoled protein_Yos9p_Hrd3p_Hrd1p_Usa1p_Der1p, no gene assigned.
- KLMA 20221 misfolding -> KLMA 20221 subunit in the cytoplasm. KLMA_20221_degradation_misfolding_c, no gene assigned.
- 692 ATP + 692 H2O + KLMA 20221 subunit -> 692 H+ + 692 ADP + 692 phosphate + 46 L-glycine + 53 L-serine + 17 L-glutamate + 12 L-glutamine + 14 L-aspartate + 29 L-alanine + 27 L-asparagine + 15 L-arginine + 25 L-threonine + 10 L-cysteine + 16 L-tryptophan + 17 L-methionine + 40 L-leucine + 43 L-valine + 57 L-isoleucine + 21 L-lysine + 22 L-proline + 6 L-histidine + 30 L-phenylalanine + 34 L-tyrosine in the cytoplasm. r_KLMA_20221_subunit_degradation, no gene assigned.
- KLMA_20221_M9_misf -> KLMA_20221_M9_misf2 in the endoplasmic reticulum. KLMA 20221 M9 cycle accumulation, no gene assigned.
- 2 GDP-alpha-D-mannose[Golgi] + KLMA 20221 M8[Golgi] -> 2 GDP[Golgi] + KLMA 20221 M8 GNG G1[Golgi] in the Golgi. KLMA 20221 M8 GLNG Golgi N linked glycosylation I sec Och1p complex, no gene assigned.
- 2 GDP-alpha-D-mannose[Golgi] + KLMA 20221 M8 GNG G1[Golgi] -> 2 GDP[Golgi] + KLMA 20221 M8 GNG G2[Golgi] in the Golgi. KLMA 20221 M8 GLNG Golgi N linked glycosylation II sec MPOLI complex, no gene assigned.
- 15.6 GDP-alpha-D-mannose[Golgi] + KLMA 20221 M8 GNG G2[Golgi] -> 15.6 GDP[Golgi] + KLMA 20221 M8 GNG G3[Golgi] in the Golgi. KLMA 20221 M8 GLNG Golgi N linked glycosylation III sec MPoLII complex, no gene assigned.
- 2 GDP-alpha-D-mannose[Golgi] + KLMA 20221 M8 GNG G3[Golgi] -> 2 GDP[Golgi] + KLMA 20221 M8 GNG G4[Golgi] in the Golgi. KLMA 20221 M8 GLNG Golgi N linked glycosylation II sec Mnn1p Mnn2p Mnn5p complex, no gene assigned.
- KLMA 20221 M8 GNG G4[Golgi] -> KLMA 20221 M8 GNG G4 mature[Golgi] in the Golgi. KLMA_20221_M8_GNG_G4 Mature, no gene assigned.
- KLMA 20243 peptide -> KLMA 20243 folding in the mitochondrion. KLMA_20243 folding into m, no gene assigned.
- KLMA 20243 folding -> KLMA 20243 misfolding in the mitochondrion. KLMA_20243 Misfolding, no gene assigned.
- KLMA 20243 misfolding -> KLMA 20243 subunit in the mitochondrion. KLMA_20243 Misfolding, no gene assigned.
- KLMA_20244_peptide -> KLMA_20244_folding in the mitochondrial membrane. KLMA_20244 folding into mm, no gene assigned.
- KLMA_20244_folding -> KLMA_20244_misfolding in the mitochondrial membrane. KLMA_20244 Misfolding, no gene assigned.
- KLMA_20244_misfolding -> KLMA_20244_subunit in the mitochondrial membrane. KLMA_20244 Misfolding, no gene assigned.
- KLMA_20258_misf -> KLMA_20258_misf_G1 in the endoplasmic reticulum. KLMA_20258_ERAD2B, no gene assigned.
- KLMA_20258_misf_G1 -> KLMA_20258_misf_G2 in the endoplasmic reticulum. KLMA_20258_ER no real function3, no gene assigned.
- KLMA_20258_misf_G2 -> KLMA_20258_misf_G3 in the endoplasmic reticulum. KLMA_20258_ER no real function4, no gene assigned.
- KLMA_20258_misf_G3 -> KLMA_20258_misf_G4 in the endoplasmic reticulum. KLMA 20258 GPImisfoldII, no gene assigned.
- KLMA_20258_misf_G4 -> KLMA_20258_misf_G5 in the endoplasmic reticulum. KLMA_20258_Survaliancecplx formation of misfoled protein_Yos9p_Hrd3p_Hrd1p_Usa1p_Der1p, no gene assigned.
- KLMA 20258 misf G6 -> KLMA 20258 misfolding in the cytoplasm. KLMA 20258 ERAD sec Dsk2p Rad23p Uba1p complex, no gene assigned.
- KLMA 20258 misfolding -> KLMA 20258 subunit in the cytoplasm. KLMA_20258_degradation_misfolding_c, no gene assigned.
- 686 ATP + 686 H2O + KLMA 20258 subunit -> 686 H+ + 686 ADP + 686 phosphate + 43 L-glycine + 44 L-serine + 21 L-glutamate + 24 L-glutamine + 16 L-aspartate + 42 L-alanine + 21 L-asparagine + 24 L-arginine + 24 L-threonine + 9 L-cysteine + 10 L-tryptophan + 17 L-methionine + 54 L-leucine + 35 L-valine + 40 L-isoleucine + 20 L-lysine + 22 L-proline + 8 L-histidine + 36 L-phenylalanine + 19 L-tyrosine in the cytoplasm. r_KLMA_20258_subunit_degradation, no gene assigned.
- KLMA_20258_misf -> KLMA_20258_misf2 in the endoplasmic reticulum. KLMA_20258_cycle_accumulation, no gene assigned.
- KLMA_20258[Golgi] -> KLMA 20258 mature[Golgi] in the Golgi. KLMA_20258 Mature, no gene assigned.
- KLMA_20262_misf -> KLMA_20262_misf_G1 in the endoplasmic reticulum. KLMA_20262_ERAD2B, no gene assigned.
- KLMA_20262_misf_G1 -> KLMA_20262_misf_G2 in the endoplasmic reticulum. KLMA_20262_ER no real function3, no gene assigned.
- KLMA_20262_misf_G2 -> KLMA_20262_misf_G3 in the endoplasmic reticulum. KLMA_20262_ER no real function4, no gene assigned.
- KLMA_20262_misf_G3 -> KLMA_20262_misf_G4 in the endoplasmic reticulum. KLMA 20262 GPImisfoldII, no gene assigned.
- KLMA_20262_misf_G4 -> KLMA_20262_misf_G5 in the endoplasmic reticulum. KLMA_20262_Survaliancecplx formation of misfoled protein_Yos9p_Hrd3p_Hrd1p_Usa1p_Der1p, no gene assigned.
- KLMA 20262 misf G6 -> KLMA 20262 misfolding in the cytoplasm. KLMA 20262 ERAD sec Dsk2p Rad23p Uba1p complex, no gene assigned.
- KLMA 20262 misfolding -> KLMA 20262 subunit in the cytoplasm. KLMA_20262_degradation_misfolding_c, no gene assigned.
- 356 ATP + 356 H2O + KLMA 20262 subunit -> 356 H+ + 356 ADP + 356 phosphate + 21 L-glycine + 31 L-serine + 8 L-glutamate + 6 L-glutamine + 17 L-aspartate + 15 L-alanine + 7 L-asparagine + 14 L-arginine + 12 L-threonine + 3 L-cysteine + L-tryptophan + 6 L-methionine + 32 L-leucine + 17 L-valine + 18 L-isoleucine + 12 L-lysine + 15 L-proline + 7 L-histidine + 29 L-phenylalanine + 4 L-tyrosine in the cytoplasm. r_KLMA_20262_subunit_degradation, no gene assigned.
- KLMA_20262_misf -> KLMA_20262_misf2 in the endoplasmic reticulum. KLMA_20262_cycle_accumulation, no gene assigned.
- KLMA_20262[Golgi] -> KLMA 20262 mature[Golgi] in the Golgi. KLMA_20262 Mature, no gene assigned.
- KLMA 20263 peptide -> KLMA 20263 folding in the peroxisome. KLMA_20263 folding into p, no gene assigned.
- KLMA 20263 folding -> KLMA 20263 misfolding in the peroxisome. KLMA_20263 Misfolding, no gene assigned.
- KLMA 20263 misfolding -> KLMA 20263 subunit in the peroxisome. KLMA_20263 Misfolding, no gene assigned.
- KLMA_20272_OG_M1_M9_misf -> KLMA_20272_OG_M1_M9_misf_G1 in the endoplasmic reticulum. KLMA 20272 OG M1 M9 ERAD2B, no gene assigned.
- KLMA_20272_OG_M1_M9_misf_G3 -> KLMA_20272_OG_M1_M9_misf_G4 in the endoplasmic reticulum. KLMA 20272 OG M1 M9 GPImisfoldII, no gene assigned.
- KLMA_20272_OG_M1_M9_misf_G4 -> KLMA_20272_OG_M1_M9_misf_G5 in the endoplasmic reticulum. KLMA_20272_OG_M1_M9_Survaliancecplx formation of misfoled protein_Yos9p_Hrd3p_Hrd1p_Usa1p_Der1p, no gene assigned.
- KLMA 20272 misfolding -> KLMA 20272 subunit in the cytoplasm. KLMA_20272_degradation_misfolding_c, no gene assigned.
- 1125 ATP + 1125 H2O + KLMA 20272 subunit -> 1125 H+ + 1125 ADP + 1125 phosphate + 41 L-glycine + 57 L-serine + 45 L-glutamate + 29 L-glutamine + 64 L-aspartate + 39 L-alanine + 56 L-asparagine + 42 L-arginine + 50 L-threonine + 4 L-cysteine + 20 L-tryptophan + 19 L-methionine + 70 L-leucine + 48 L-valine + 63 L-isoleucine + 55 L-lysine + 50 L-proline + 24 L-histidine + 48 L-phenylalanine + 43 L-tyrosine in the cytoplasm. r_KLMA_20272_subunit_degradation, no gene assigned.
- KLMA_20272_OG_M1_M9_misf -> KLMA_20272_OG_M1_M9_misf2 in the endoplasmic reticulum. KLMA 20272 OG M1 M9 cycle accumulation, no gene assigned.
- 3 GDP-alpha-D-mannose[Golgi] + KLMA 20272 OG M1 M8[Golgi] -> 3 GDP[Golgi] + KLMA 20272 OG M1 M8 GNG G1[Golgi] in the Golgi. KLMA 20272 OG M1 M8 GLNG Golgi N linked glycosylation I sec Och1p complex, no gene assigned.
- 3 GDP-alpha-D-mannose[Golgi] + KLMA 20272 OG M1 M8 GNG G1[Golgi] -> 3 GDP[Golgi] + KLMA 20272 OG M1 M8 GNG G2[Golgi] in the Golgi. KLMA 20272 OG M1 M8 GLNG Golgi N linked glycosylation II sec MPOLI complex, no gene assigned.
- 23.4 GDP-alpha-D-mannose[Golgi] + KLMA 20272 OG M1 M8 GNG G2[Golgi] -> 23.4 GDP[Golgi] + KLMA 20272 OG M1 M8 GNG G3[Golgi] in the Golgi. KLMA 20272 OG M1 M8 GLNG Golgi N linked glycosylation III sec MPoLII complex, no gene assigned.
- 3 GDP-alpha-D-mannose[Golgi] + KLMA 20272 OG M1 M8 GNG G3[Golgi] -> 3 GDP[Golgi] + KLMA 20272 OG M1 M8 GNG G4[Golgi] in the Golgi. KLMA 20272 OG M1 M8 GLNG Golgi N linked glycosylation II sec Mnn1p Mnn2p Mnn5p complex, no gene assigned.
- 3 GDP-alpha-D-mannose[Golgi] + KLMA 20272 OG M1 M8 GNG G4[Golgi] -> 3 GDP[Golgi] + KLMA 20272 OG M1 M8 GNG G4 GOG G1[Golgi] in the Golgi. KLMA 20272 OG M1 M8 GNG G4 GLOG Golgi O linked manosylation I sec Kre2p ktr1p ktr3p complex, no gene assigned.
- 2 GDP-alpha-D-mannose[Golgi] + KLMA 20272 OG M1 M8 GNG G4 GOG G1[Golgi] -> 2 GDP[Golgi] + KLMA 20272 OG M1 M8 GNG G4 GOG G2[Golgi] in the Golgi. KLMA 20272 OG M1 M8 GNG G4 GLOG Golgi O linked manosylation II sec Mnn1p complex, no gene assigned.
- KLMA 20272 OG M1 M8 GNG G4 GOG G2[Golgi] -> KLMA 20272 OG M1 M8 GNG G4 GOG G2 mature[Golgi] in the Golgi. KLMA_20272_OG_M1_M8_GNG_G4_GOG_G2 Mature, no gene assigned.
- KLMA_20272_mature -> KLMA_20272_folding in the endoplasmic reticulum. KLMA_20272_OG_M1_M8_GNG_G4_GOG_G2_mature_GLER3_final demand, no gene assigned.
- KLMA_20272_folding -> sec_Rot2p_complex in the endoplasmic reticulum. sec_Rot2p_complex_formation, no gene assigned.
- KLMA 20278 peptide -> KLMA 20278 folding in the mitochondrion. KLMA_20278 folding into m, no gene assigned.
- KLMA 20278 folding -> KLMA 20278 misfolding in the mitochondrion. KLMA_20278 Misfolding, no gene assigned.
- KLMA 20278 misfolding -> KLMA 20278 subunit in the mitochondrion. KLMA_20278 Misfolding, no gene assigned.
- KLMA_20284_M9_misf -> KLMA_20284_M9_misf_G1 in the endoplasmic reticulum. KLMA 20284 M9 ERAD2B, no gene assigned.
- KLMA_20284_M9_misf_G3 -> KLMA_20284_M9_misf_G4 in the endoplasmic reticulum. KLMA 20284 M9 GPImisfoldII, no gene assigned.
- KLMA_20284_M9_misf_G4 -> KLMA_20284_M9_misf_G5 in the endoplasmic reticulum. KLMA_20284_M9_Survaliancecplx formation of misfoled protein_Yos9p_Hrd3p_Hrd1p_Usa1p_Der1p, no gene assigned.
- KLMA 20284 misfolding -> KLMA 20284 subunit in the cytoplasm. KLMA_20284_degradation_misfolding_c, no gene assigned.
- 716 ATP + 716 H2O + KLMA 20284 subunit -> 716 H+ + 716 ADP + 716 phosphate + 34 L-glycine + 39 L-serine + 31 L-glutamate + 14 L-glutamine + 19 L-aspartate + 39 L-alanine + 26 L-asparagine + 28 L-arginine + 34 L-threonine + 8 L-cysteine + 20 L-tryptophan + 16 L-methionine + 63 L-leucine + 36 L-valine + 35 L-isoleucine + 27 L-lysine + 16 L-proline + 10 L-histidine + 30 L-phenylalanine + 27 L-tyrosine in the cytoplasm. r_KLMA_20284_subunit_degradation, no gene assigned.
- KLMA_20284_M9_misf -> KLMA_20284_M9_misf2 in the endoplasmic reticulum. KLMA 20284 M9 cycle accumulation, no gene assigned.
- GDP-alpha-D-mannose[Golgi] + KLMA 20284 M8[Golgi] -> GDP[Golgi] + KLMA 20284 M8 GNG G1[Golgi] in the Golgi. KLMA 20284 M8 GLNG Golgi N linked glycosylation I sec Och1p complex, no gene assigned.
- GDP-alpha-D-mannose[Golgi] + KLMA 20284 M8 GNG G1[Golgi] -> GDP[Golgi] + KLMA 20284 M8 GNG G2[Golgi] in the Golgi. KLMA 20284 M8 GLNG Golgi N linked glycosylation II sec MPOLI complex, no gene assigned.
- 7.8 GDP-alpha-D-mannose[Golgi] + KLMA 20284 M8 GNG G2[Golgi] -> 7.8 GDP[Golgi] + KLMA 20284 M8 GNG G3[Golgi] in the Golgi. KLMA 20284 M8 GLNG Golgi N linked glycosylation III sec MPoLII complex, no gene assigned.
- GDP-alpha-D-mannose[Golgi] + KLMA 20284 M8 GNG G3[Golgi] -> GDP[Golgi] + KLMA 20284 M8 GNG G4[Golgi] in the Golgi. KLMA 20284 M8 GLNG Golgi N linked glycosylation II sec Mnn1p Mnn2p Mnn5p complex, no gene assigned.
- KLMA 20284 M8 GNG G4[Golgi] -> KLMA 20284 M8 GNG G4 mature[Golgi] in the Golgi. KLMA_20284_M8_GNG_G4 Mature, no gene assigned.
- KLMA_20308_misf -> KLMA_20308_misf_G1 in the endoplasmic reticulum. KLMA_20308_ERAD2B, no gene assigned.
- KLMA_20308_misf_G1 -> KLMA_20308_misf_G2 in the endoplasmic reticulum. KLMA_20308_ER no real function3, no gene assigned.
- KLMA_20308_misf_G2 -> KLMA_20308_misf_G3 in the endoplasmic reticulum. KLMA_20308_ER no real function4, no gene assigned.
- KLMA_20308_misf_G3 -> KLMA_20308_misf_G4 in the endoplasmic reticulum. KLMA 20308 GPImisfoldII, no gene assigned.
- KLMA_20308_misf_G4 -> KLMA_20308_misf_G5 in the endoplasmic reticulum. KLMA 20308 sec Cue1p Ubc6p Ubc7p Hrd1p Hrd3p Der1p complex, no gene assigned.
- KLMA_20308_misf_G4 -> KLMA_20308_misf_G5 in the endoplasmic reticulum. KLMA_20308_ERADM2_sec_Cue1p_Ubc6p_Ubc7p_Doa10p_complex, no gene assigned.
- KLMA 20308 misf G6 -> KLMA 20308 misfolding in the cytoplasm. KLMA 20308 ERAD sec Dsk2p Rad23p Uba1p complex, no gene assigned.
- KLMA 20308 misfolding -> KLMA 20308 subunit in the cytoplasm. KLMA_20308_degradation_misfolding_c, no gene assigned.
- 457 ATP + 457 H2O + KLMA 20308 subunit -> 457 H+ + 457 ADP + 457 phosphate + 14 L-glycine + 18 L-serine + 13 L-glutamate + 14 L-glutamine + 19 L-aspartate + 14 L-alanine + 14 L-asparagine + 10 L-arginine + 20 L-threonine + 5 L-cysteine + 9 L-tryptophan + 12 L-methionine + 49 L-leucine + 23 L-valine + 13 L-isoleucine + 18 L-lysine + 20 L-proline + 16 L-histidine + 30 L-phenylalanine + 22 L-tyrosine in the cytoplasm. r_KLMA_20308_subunit_degradation, no gene assigned.
- KLMA_20308_misf -> KLMA_20308_misf2 in the endoplasmic reticulum. KLMA_20308_cycle_accumulation, no gene assigned.
- KLMA_20308[Golgi] -> KLMA 20308 mature[Golgi] in the Golgi. KLMA_20308 Mature, no gene assigned.
- KLMA_20308_mature -> KLMA_20308_folding in the endoplasmic reticulum. KLMA_20308_mature_GLER3_final demand, no gene assigned.
- KLMA_20319_M9_misf -> KLMA_20319_M9_misf_G1 in the endoplasmic reticulum. KLMA 20319 M9 ERAD2B, no gene assigned.
- KLMA_20319_M9_misf_G3 -> KLMA_20319_M9_misf_G4 in the endoplasmic reticulum. KLMA 20319 M9 GPImisfoldII, no gene assigned.
- KLMA_20319_M9_misf_G4 -> KLMA_20319_M9_misf_G5 in the endoplasmic reticulum. KLMA 20319 M9 sec Cue1p Ubc6p Ubc7p Hrd1p Hrd3p Der1p complex, no gene assigned.
- KLMA_20319_M9_misf_G4 -> KLMA_20319_M9_misf_G5 in the endoplasmic reticulum. KLMA 20319 M9 ERADM2 sec Cue1p Ubc6p Ubc7p Doa10p complex, no gene assigned.
- KLMA 20319 misfolding -> KLMA 20319 subunit in the cytoplasm. KLMA_20319_degradation_misfolding_c, no gene assigned.
- 338 ATP + 338 H2O + KLMA 20319 subunit -> 338 H+ + 338 ADP + 338 phosphate + 18 L-glycine + 26 L-serine + 8 L-glutamate + 4 L-glutamine + 11 L-aspartate + 15 L-alanine + 8 L-asparagine + 7 L-arginine + 14 L-threonine + 3 L-cysteine + 6 L-tryptophan + 3 L-methionine + 29 L-leucine + 18 L-valine + 18 L-isoleucine + 19 L-lysine + 8 L-proline + 10 L-histidine + 25 L-phenylalanine + 11 L-tyrosine in the cytoplasm. r_KLMA_20319_subunit_degradation, no gene assigned.
- KLMA_20319_M9_misf -> KLMA_20319_M9_misf2 in the endoplasmic reticulum. KLMA 20319 M9 cycle accumulation, no gene assigned.
- GDP-alpha-D-mannose[Golgi] + KLMA 20319 M8[Golgi] -> GDP[Golgi] + KLMA 20319 M8 GNG G1[Golgi] in the Golgi. KLMA 20319 M8 GLNG Golgi N linked glycosylation I sec Och1p complex, no gene assigned.
- GDP-alpha-D-mannose[Golgi] + KLMA 20319 M8 GNG G1[Golgi] -> GDP[Golgi] + KLMA 20319 M8 GNG G2[Golgi] in the Golgi. KLMA 20319 M8 GLNG Golgi N linked glycosylation II sec MPOLI complex, no gene assigned.
- 7.8 GDP-alpha-D-mannose[Golgi] + KLMA 20319 M8 GNG G2[Golgi] -> 7.8 GDP[Golgi] + KLMA 20319 M8 GNG G3[Golgi] in the Golgi. KLMA 20319 M8 GLNG Golgi N linked glycosylation III sec MPoLII complex, no gene assigned.
- GDP-alpha-D-mannose[Golgi] + KLMA 20319 M8 GNG G3[Golgi] -> GDP[Golgi] + KLMA 20319 M8 GNG G4[Golgi] in the Golgi. KLMA 20319 M8 GLNG Golgi N linked glycosylation II sec Mnn1p Mnn2p Mnn5p complex, no gene assigned.
- KLMA 20319 M8 GNG G4[Golgi] -> KLMA 20319 M8 GNG G4 mature[Golgi] in the Golgi. KLMA_20319_M8_GNG_G4 Mature, no gene assigned.
- KLMA_20319_mature -> KLMA_20319_folding in the endoplasmic reticulum. KLMA_20319_M8_GNG_G4_mature_GLER3_final demand, no gene assigned.
- KLMA_20323_misf -> KLMA_20323_misf_G1 in the endoplasmic reticulum. KLMA_20323_ERAD2B, no gene assigned.
- KLMA_20323_misf_G1 -> KLMA_20323_misf_G2 in the endoplasmic reticulum. KLMA_20323_ER no real function3, no gene assigned.
- KLMA_20323_misf_G2 -> KLMA_20323_misf_G3 in the endoplasmic reticulum. KLMA_20323_ER no real function4, no gene assigned.
- KLMA_20323_misf_G3 -> KLMA_20323_misf_G4 in the endoplasmic reticulum. KLMA 20323 GPImisfoldII, no gene assigned.
- KLMA_20323_misf_G4 -> KLMA_20323_misf_G5 in the endoplasmic reticulum. KLMA_20323_Survaliancecplx formation of misfoled protein_Yos9p_Hrd3p_Hrd1p_Usa1p_Der1p, no gene assigned.
- KLMA 20323 misf G6 -> KLMA 20323 misfolding in the cytoplasm. KLMA 20323 ERAD sec Dsk2p Rad23p Uba1p complex, no gene assigned.
- KLMA 20323 misfolding -> KLMA 20323 subunit in the cytoplasm. KLMA_20323_degradation_misfolding_c, no gene assigned.
- 575 ATP + 575 H2O + KLMA 20323 subunit -> 575 H+ + 575 ADP + 575 phosphate + 21 L-glycine + 51 L-serine + 12 L-glutamate + 19 L-glutamine + 7 L-aspartate + 21 L-alanine + 23 L-asparagine + 11 L-arginine + 26 L-threonine + 8 L-cysteine + 6 L-tryptophan + 15 L-methionine + 47 L-leucine + 28 L-valine + 46 L-isoleucine + 30 L-lysine + 16 L-proline + 12 L-histidine + 33 L-phenylalanine + 12 L-tyrosine in the cytoplasm. r_KLMA_20323_subunit_degradation, no gene assigned.
- KLMA_20323_misf -> KLMA_20323_misf2 in the endoplasmic reticulum. KLMA_20323_cycle_accumulation, no gene assigned.
- KLMA_20323[Golgi] -> KLMA 20323 mature[Golgi] in the Golgi. KLMA_20323 Mature, no gene assigned.
- KLMA_20326_misf -> KLMA_20326_misf_G1 in the endoplasmic reticulum. KLMA_20326_ERAD2B, no gene assigned.